Path2Models BMID000000141252: Reactions with no subsystem (part 4 of 4)
Organism: Clostridium novyi (strain NT)
544 reactions and 340 genes.

- H(+) + oxalatosuccinate(3-) + NADPH <-> D-threo-isocitrate(3-) + NADP(+) in the intracellular. MNXR5632_i (EC 1.1.1.-, 1.1.1.42), no gene assigned.
- H2O + cis-aconitate(3-) <-> D-threo-isocitrate(3-) in the intracellular. MNXR444_i (EC 4.2.1.3), encoded by MetaCyc_GH98_1708_MONOMER.
- citrate <-> D-threo-isocitrate(3-) in the intracellular. RXN-14047, encoded by MetaCyc_GH98_1708_MONOMER.
- H(+) + NADPH + succinyl-CoA <-> CoA + 4-oxobutanoate + NADP(+) in the intracellular. MNXR63636_i (EC 1.2.1.76), encoded by MetaCyc_GH98_1908_MONOMER.
- H(+) + (S)-2-hydroxy-2-ethyl-3-oxobutanoate + NADPH <-> (2R,3R)-2,3-dihydroxy-3-methylpentanoate + NADP(+) in the intracellular. MNXR3146_i (EC 1.1.1.86), encoded by MetaCyc_GH98_1160_MONOMER.
- H(+) + 2 H(+) + UMP(2-) + 2 phosphate <-> UTP (3-) + 2 H2O in the intracellular. MNXR14429_i (EC 3.1.3.2, 3.6.1.29, 3.6.1.5), no gene assigned.
- 2 H(+) + 2 superoxide <-> hydrogen peroxide + dioxygen in the intracellular. superoxide:superoxide oxidoreductase (EC 1.15.1.1), encoded by MetaCyc_GH98_903_MONOMER or MetaCyc_GH98_1125_MONOMER or MetaCyc_GH98_1761_MONOMER. KEGG R00275.
- H(+) + 2-iminoacetate + hydrogen peroxide <-> glycine + dioxygen in the intracellular. MNXR22261_i (EC 1.4.3.19), encoded by MetaCyc_GH98_2176_MONOMER.
- H(+) + 3-phosphatidyl-1'-(3'-O-L-lysyl)glycerol + MNXM95609 <-> sn-glycerol 3-phosphate(2-) + L-lysyl-tRNA(Lys) in the intracellular. MNXR62014_i (EC 2.3.2.3), encoded by MetaCyc_GH98_640_MONOMER.
- H2O + glycerol 1-phosphodiester <-> H(+) + sn-glycerol 3-phosphate(2-) + a primary alcohol in the intracellular. Glycerophosphodiester glycerophosphohydrolase (EC 3.1.4.46), encoded by MetaCyc_GH98_1763_MONOMER or MetaCyc_GH98_2394_MONOMER. KEGG R00857.
- H(+) + ADP + 3-(3-sn-phosphatidyl)-sn-glycerol 1-phosphate <-> ATP + sn-glycerol 3-phosphate(2-) in the intracellular. MNXR63889_i, encoded by MetaCyc_GH98_518_MONOMER.
- sn-glycerol 1-phosphate(2-) + a diacylglycerol prolipoprotein <-> a prolipoprotein + sn-glycerol 3-phosphate(2-) in the intracellular. MNXR63856_i, encoded by MetaCyc_GH98_1711_MONOMER.
- a prolipoprotein + H2O <-> a cleaved lipoprotein signal peptide + lipoprotein in the intracellular. MNXR61799_i (EC 3.4.23.36), encoded by MetaCyc_GH98_1083_MONOMER or MetaCyc_GH98_1744_MONOMER.
- hexadecanedioyl-CoA: C37H60N7O19P3S + sn-glycerol 3-phosphate(2-) <-> CoA + 1-C16:0-DCA-2-LPA: C19H35O9P in the intracellular. RXN-13805, encoded by MetaCyc_GH98_1353_MONOMER.
- fluoroacetaldehyde + glycerone phosphate <-> 5-fluoro-5-deoxy-d-ribulose-1-phosphate in the intracellular. MNXR21689_i, no gene assigned.
- 5-fluoro-5-deoxy-D-ribose-1-phosphate <-> 5-fluoro-5-deoxy-d-ribulose-1-phosphate in the intracellular. MNXR21688_i (EC 5.3.1.-), no gene assigned.
- L-canavanine + fumarate(2-) <-> canavaninosuccinate in the intracellular. MNXR22505_i (EC 4.3.2.1), encoded by MetaCyc_GH98_1702_MONOMER.
- H(+) + butyrate + 1,2-dibutyrin <-> tributyrin + H2O in the intracellular. MNXR10776_i (EC 3.1.1.13, 3.1.1.2, 3.1.1.3), encoded by MetaCyc_GH98_1179_MONOMER or MetaCyc_GH98_2194_MONOMER.
- S-adenosyl-L-homocysteine + cobalt-precorrin-5A <-> S-adenosyl-L-methionine + cobalt-precorrin-4 in the intracellular. MNXR37817_i (EC 2.1.1.133), encoded by MetaCyc_GH98_2141_MONOMER.
- H(+) + S-adenosyl-L-methionine + cobalt-precorrin-3 <-> S-adenosyl-L-homocysteine + cobalt-precorrin-4 in the intracellular. MNXR37816_i (EC 2.1.1.131), encoded by MetaCyc_GH98_2139_MONOMER.
- 2 H(+) + precorrin-4(8-) + S-adenosyl-L-homocysteine <-> S-adenosyl-L-methionine + precorrin-3B in the intracellular. MNXR36765_i (EC 2.1.1.131), encoded by MetaCyc_GH98_2139_MONOMER.
- H(+) + S-adenosyl-L-homocysteine + N1-methylguanine9 in tRNA <-> guanine9 in tRNA + S-adenosyl-L-methionine in the intracellular. MNXR57541_i (EC 2.1.1.221), encoded by MetaCyc_GH98_1341_MONOMER.
- H(+) + S-adenosyl-L-homocysteine + N1-methylguanine37 in tRNA <-> guanine37 in tRNA + S-adenosyl-L-methionine in the intracellular. MNXR57540_i (EC 2.1.1.228), encoded by MetaCyc_GH98_1341_MONOMER.
- H(+) + S-adenosyl-L-homocysteine + a phospholipid cyclopropane fatty acid <-> a phospholipid olefinic fatty acid + S-adenosyl-L-methionine in the intracellular. S-Adenosyl-L-methionine:unsaturated-phospholipid methyltransferase (cyclizing) (EC 2.1.1.79), encoded by MetaCyc_GH98_1465_MONOMER. KEGG R03411.
- H(+) + queuine + a guanine34 in tRNA <-> guanine + queuosine at position 34 of a tRNA in the intracellular. MNXR62085_i (EC 2.4.2.29), encoded by MetaCyc_GH98_967_MONOMER.
- an epoxyqueuosine34 in tRNA <-> queuosine at position 34 of a tRNA in the intracellular. MNXR49556_i, encoded by MetaCyc_GH98_524_MONOMER.
- adenine + 2'-(5''-triphosphoribosyl)-3'-dephospho-CoA <-> ATP + 3'-dephospho-CoA(2-) in the intracellular. ATP:3'-dephospho-CoA 5-triphosphoribosyltransferase (EC 2.7.8.25), no gene assigned. KEGG R09675.
- 5'-chloro-5'-deoxyadenosine + phosphate <-> 5-chloro-5-deoxyribose 1-phosphate + adenine in the intracellular. MNXR21667_i (EC 2.4.2.1), encoded by MetaCyc_GH98_630_MONOMER or MetaCyc_GH98_1461_MONOMER.
- 5'-deoxy-5'-fluoroadenosine + phosphate <-> 5-fluoro-5-deoxy-D-ribose-1-phosphate + adenine in the intracellular. MNXR21687_i (EC 2.4.2.1), encoded by MetaCyc_GH98_630_MONOMER or MetaCyc_GH98_1461_MONOMER.
- 2 a biotinylated [BCCP monomer] <-> a biotinylated [BCCP dimer] in the intracellular. MNXR22800_i, no gene assigned.
- a 5,10-methylene-tetrahydrofolate + ATP + L-glutamate <-> a 5,10-methylene-tetrahydrofolate + ADP + phosphate in the intracellular. MNXR37935_i (EC 6.3.2.17), encoded by MetaCyc_GH98_861_MONOMER.
- ATP + an N10-formyl-tetrahydrofolate + L-glutamate <-> ADP + an N10-formyl-tetrahydrofolate + phosphate in the intracellular. MNXR37110_i (EC 6.3.2.17), encoded by MetaCyc_GH98_861_MONOMER.
- ADP + an N10-formyl-tetrahydrofolate + phosphate <-> a tetrahydrofolate-glutamate + ATP + formate in the intracellular. MNXR22734_i (EC 6.3.4.3), encoded by MetaCyc_GH98_175_MONOMER.
- H2O + formyl-L-methionyl peptide <-> H(+) + formate + methionyl peptide in the intracellular. Formyl-L-methionyl peptide amidohydrolase (EC 3.5.1.88), encoded by MetaCyc_GH98_782_MONOMER or MetaCyc_GH98_1377_MONOMER. KEGG R05635.
- H2O + GTP <-> H(+) + formate + 7,8-dihydroneopterin 3'-triphosphate(4-) in the intracellular. GTP 7,8-8,9-dihydrolase (EC 3.5.4.16), encoded by MetaCyc_GH98_1941_MONOMER. KEGG R00424.
- H(+) + N(2)-formyl-N(1)-(5-phospho-D-ribosyl)glycinamide(2-) + ADP + phosphate <-> ATP + formate + N(1)-(5-phospho-D-ribosyl)glycinamide(1-) in the intracellular. glycinamide ribonucleotide transformylase (EC 2.1.2.-), no gene assigned. KEGG R06974.
- a tetrahydrofolate-glutamate + ATP + L-glutamate <-> a tetrahydrofolate-glutamate + ADP + phosphate in the intracellular. MNXR37108_i (EC 6.3.2.17), encoded by MetaCyc_GH98_861_MONOMER.
- isocitrate(3-) <-> citrate in the intracellular. citrate hydroxymutase (EC 4.2.1.3), encoded by NT01CX_RS08380 [NT01CX_0140]. KEGG R01324.
- H2O + N-substituted aminoacyl-tRNA <-> an N-substituted amino acid + polynucleotide in the intracellular. MNXR61873_i (EC 3.1.1.29), encoded by MetaCyc_GH98_152_MONOMER.
- H2O + Asn-tRNA(Asn) <-> 2 H(+) + L-asparagine zwitterion + tRNA(Asn) in the intracellular. MNXR62606_i (EC 3.1.1.29), encoded by MetaCyc_GH98_152_MONOMER.
- ditrans,octacis-undecaprenyl phosphate + UDP-N-acetylmuramoyl-L-alanyl-γ-D-glutamyl-L-lysyl-D-alanine <-> N-acetylmuramoyl-L-alanyl-γ-D-glutamyl-L-lysyl- D-alanyl-diphosphoundecaprenol + UMP(2-) in the intracellular. MNXR37391_i (EC 2.7.8.13), encoded by MetaCyc_GH98_1071_MONOMER.
- H(+) + N-acetylmuramoyl-L-alanyl-D-glutamyl-L-lysyl-D-alanine-diphosphoundecaprenyl-N-acetylglucosamine + UDP <-> N-acetylmuramoyl-L-alanyl-γ-D-glutamyl-L-lysyl- D-alanyl-diphosphoundecaprenol + UDP-N-acetyl-alpha-D-glucosamine(2-) in the intracellular. MNXR62354_i (EC 2.4.1.227), encoded by MetaCyc_GH98_1443_MONOMER.
- H(+) + N-acetylglucosamine--N-acetylmuramyl-(pentapeptide) pyrophosphoryl-decaprenol + UDP <-> N-acetylmuramoyl-pentapeptide-diphospho-decaprenol + UDP-N-acetyl-alpha-D-glucosamine(2-) in the intracellular. MNXR62270_i (EC 2.4.1.227), encoded by MetaCyc_GH98_1443_MONOMER.
- UDP-N-acetylmuramoyl-L-alanyl-D-glutamyl-6-carboxy-L-lysyl-D-alanyl-D-alanine + trans,octacis-decaprenyl phosphate <-> N-acetylmuramoyl-pentapeptide-diphospho-decaprenol + UMP(2-) in the intracellular. MNXR62269_i (EC 2.7.8.-), encoded by MetaCyc_GH98_1071_MONOMER.
- UDP-N-acetylmuramoyl-L-alanyl-gamma-D-glutamyl-L-lysyl-D-alanyl-D-alanine(3-) + ditrans,octacis-undecaprenyl phosphate <-> undecaprenyldiphosphonato-N-acetylmuramoyl-L-alanyl-D-gamma-glutamyl-L-lysyl-D-alanyl-D-alanine + UMP(2-) in the intracellular. MNXR36198_i (EC 2.7.8.13), encoded by MetaCyc_GH98_1071_MONOMER.
- UMP(2-) + H2O <-> uridine + phosphate in the intracellular. RXN-14025, encoded by MetaCyc_GH98_2158_MONOMER.
- UDP-D-glucose(2-) + ditrans,octacis-undecaprenyl phosphate <-> α-D-glucopyranosyl-diphosphoundecaprenol + UMP(2-) in the intracellular. MNXR37458_i (EC 2.7.8.31), encoded by MetaCyc_GH98_929_MONOMER.
- a tRNA pseudouridine38-40 <-> a tRNA uridine38-40 in the intracellular. MNXR48354_i (EC 5.4.99.12), encoded by MetaCyc_GH98_281_MONOMER or MetaCyc_GH98_1422_MONOMER.
- a cis-Δ3-decenoyl-[acp] <-> a trans-Δ2-decenoyl-[acp] in the intracellular. MNXR20037_i (EC 5.3.3.14), no gene assigned.
- S-methyl-5-thio-D-ribulose 1-phosphate(2-) <-> 1-methylthio-xylulose 5-phosphate: C6H11O7PS in the intracellular. RXN-14006, no gene assigned.
- DNA combined with exogenous DNA to form a recombinational junction <-> resolution of recombinational junction formation of two intact strands in the intracellular. MNXR19655_i (EC 3.1.22.4), encoded by MetaCyc_GH98_965_MONOMER.
- (6R)-5,10-methenyltetrahydrofolate + ADP + phosphate <-> (6S)-5-formyltetrahydrofolate(2-) + ATP in the intracellular. MNXR2316_i (EC 6.3.3.2), encoded by MetaCyc_GH98_789_MONOMER.
- ATP + cob(I)yrinate a,c-diamide <-> adenosylcob(III)yrinate a,c-diamide + triphosphate(4-) in the intracellular. MNXR62102_i (EC 2.5.1.17), encoded by MetaCyc_GH98_1920_MONOMER.
- GlcNAc-1,6-anhMurNAc-L-Ala-γ-D-Glu-DAP-D-Ala + H2O <-> N-acetyl-β-D-glucosamine(anhydrous)-N-acetylmuramate + L-alanyl-gamma-D-glutamyl-meso-diaminopimelate-D-alanine in the intracellular. MNXR24228_i (EC 3.5.1.28), encoded by MetaCyc_GH98_1598_MONOMER or MetaCyc_GH98_2213_MONOMER or MetaCyc_GH98_2358_MONOMER or MetaCyc_GH98_1289_MONOMER.
- H2O + 1,2-diacyl-sn-glycerol 3-diphosphate <-> H(+) + a 1,2-diacylglycerol-3-phosphate + phosphate in the intracellular. 1,2-diacyl-sn-glycerol-3-diphosphate phosphohydrolase (EC 3.1.3.81), encoded by MetaCyc_GH98_747_MONOMER. KEGG R09644.
- H2O + a protein-L-tyrosine phosphate <-> a [protein]-L-tyrosine + phosphate in the intracellular. MNXR20666_i (EC 3.1.3.48), encoded by MetaCyc_GH98_2108_MONOMER or MetaCyc_GH98_656_MONOMER.
- H2O + 5-chloro-4-hydroxy-2-oxopentanoate <-> 5-chloro-5-deoxy-D-ribonate in the intracellular. MNXR21669_i (EC 4.2.1.-), encoded by MetaCyc_GH98_612_MONOMER.
- 2 H(+) + (5R)-5,6-dihydro-5-(thymidin-7-yl)thymidine (in DNA) <-> thymidylyl-(3'-5')-thymidylate (in DNA) in the intracellular. MNXR21193_i (EC 4.1.99.14), encoded by MetaCyc_GH98_531_MONOMER.
- a 3'-terminal unsaturated sugar + a 5'-phosphopolynucleotide <-> a DNA containing abasic site in the intracellular. MNXR20028_i (EC 4.2.99.18), encoded by MetaCyc_GH98_526_MONOMER.
- a DNA containing a apyrimidinic site <-> a damaged DNA pyrimidine in the intracellular. MNXR24138_i (EC 4.2.99.18), encoded by MetaCyc_GH98_526_MONOMER.
- CMP + H2O <-> cytidine + phosphate in the intracellular. RXN-14026, encoded by MetaCyc_GH98_2158_MONOMER.
- ATP + double-stranded DNA <-> a negatively supercoiled DNA + ADP + phosphate in the intracellular. MNXR61838_i (EC 5.99.1.3), encoded by MetaCyc_GH98_1458_MONOMER or MetaCyc_GH98_2421_MONOMER or MetaCyc_GH98_2422_MONOMER.
- a negatively supercoiled DNA <-> a relaxed DNA in the intracellular. MNXR20040_i (EC 5.99.1.2), encoded by MetaCyc_GH98_1421_MONOMER or MetaCyc_GH98_1457_MONOMER or MetaCyc_GH98_1900_MONOMER or MetaCyc_GH98_1283_MONOMER.
- 4 H2O + 2 a peptidoglycan dimer (mycobacteria) <-> H(+) + a peptidoglycan with D,D cross-links (mycobacteria) + 4 D-alanine zwitterion + ω, mono-trans,octa-cis-decaprenyl diphosphate in the intracellular. MNXR21182_i, encoded by MetaCyc_GH98_942_MONOMER.
- H(+) + ω, mono-trans,octa-cis-decaprenyl diphosphate + a peptidoglycan dimer (mycobacteria) <-> 2 N-acetylglucosamine--N-acetylmuramyl-(pentapeptide) pyrophosphoryl-decaprenol in the intracellular. MNXR21372_i (EC 2.4.1.-), encoded by MetaCyc_GH98_942_MONOMER.
- 4 H2O + 2 a peptidoglycan dimer (mycobacteria) <-> H(+) + a peptidoglycan with L,D cross-links (mycobacteria) + 4 D-alanine zwitterion + ω, mono-trans,octa-cis-decaprenyl diphosphate in the intracellular. MNXR21181_i, no gene assigned.
- H(+) + a peptidoglycan tetramer with L,D cross-links (L-lys-D-Asn-L-Lys) + 4 D-alanine zwitterion + Undecaprenyl diphosphate <-> 2 a peptidoglycan dimer (tetrapeptide) + 3 H2O in the intracellular. MNXR62356_i (EC 3.4.16.-), no gene assigned.
- H(+) + a peptidoglycan with D,D cross-link (E. faecium) + 4 D-alanine zwitterion + Undecaprenyl diphosphate <-> 2 a peptidoglycan dimer (E. faeciums) + 3 H2O in the intracellular. MNXR62358_i (EC 3.4.16.4), encoded by MetaCyc_GH98_753_MONOMER or MetaCyc_GH98_1158_MONOMER or MetaCyc_GH98_1168_MONOMER or MetaCyc_GH98_1639_MONOMER.
- a peptidoglycan dimer (meso-diaminopimelate containing) + 2 H2O <-> a peptidoglycan with D,D cross-links (meso-diaminopimelate containing) + 2 D-alanine zwitterion + Undecaprenyl diphosphate in the intracellular. MNXR62348_i (EC 3.4.16.4), encoded by MetaCyc_GH98_753_MONOMER or MetaCyc_GH98_1158_MONOMER or MetaCyc_GH98_1168_MONOMER or MetaCyc_GH98_1639_MONOMER.
- H(+) + a peptidoglycan with D,D cross-link (S. aureus) + 4 D-alanine zwitterion + Undecaprenyl diphosphate <-> 2 a peptidoglycan dimer (S. aureus) + 3 H2O in the intracellular. MNXR62278_i (EC 3.4.16.4), encoded by MetaCyc_GH98_753_MONOMER or MetaCyc_GH98_1158_MONOMER or MetaCyc_GH98_1168_MONOMER or MetaCyc_GH98_1639_MONOMER.
- D-alanine zwitterion + a N-acetylglucosamine--N-acetylmuramyl-(tetrapeptide) pyrophosphoryl-undecaprenol <-> a lipid II + H2O in the intracellular. MNXR19851_i (EC 3.4.16.4), encoded by MetaCyc_GH98_753_MONOMER or MetaCyc_GH98_1158_MONOMER or MetaCyc_GH98_1168_MONOMER or MetaCyc_GH98_1639_MONOMER.
- D-alanine zwitterion + UDP-N-acetylmuramoyl-L-alanyl-D-glutamyl-meso-2,6-diaminoheptanedioate-D-alanine(4-) <-> UDP-N-acetylmuramoyl-L-alanyl-D-glutamyl-6-carboxy-L-lysyl-D-alanyl-D-alanine + H2O in the intracellular. UDP-N-acetylmuramoyl-L-alanyl-D-glutamyl-6-carboxy-L-lysyl-D-alanyl-D-alanine carboxypeptidase (EC 3.4.17.8), encoded by MetaCyc_GH98_753_MONOMER or MetaCyc_GH98_1158_MONOMER or MetaCyc_GH98_1168_MONOMER. KEGG R08850.
- D-alanine zwitterion + UDP-N-acetylmuramoyl-L-alanyl-γ-D-glutamyl-L-lysyl-D-alanine <-> UDP-N-acetylmuramoyl-L-alanyl-gamma-D-glutamyl-L-lysyl-D-alanyl-D-alanine(3-) + H2O in the intracellular. MNXR35070_i (EC 3.4.17.14), encoded by MetaCyc_GH98_753_MONOMER or MetaCyc_GH98_1158_MONOMER or MetaCyc_GH98_1168_MONOMER.
- H(+) + UDP-N-acetylmuramoyl-L-alanyl-gamma-D-glutamyl-L-lysyl-D-alanyl-D-alanine(3-) + ADP + phosphate <-> ATP + D-alanyl-D-alanine + UDP-N-acetylmuramoyl-L-alanyl-D-gamma-glutamyl-L-lysine(3-) in the intracellular. MNXR26369_i (EC 6.3.2.10), encoded by MetaCyc_GH98_1070_MONOMER.
- H(+) + a peptidoglycan dimer (meso-diaminopimelate containing) + Undecaprenyl diphosphate <-> 2 N-acetylmuramoyl-L-alanyl-D-glutamyl-meso-2,6-diaminopimelyl-D-alanyl-D-alanine-diphosphoundecaprenyl-N-acetylglucosamine in the intracellular. MNXR63920_i (EC 2.4.1.129), encoded by MetaCyc_GH98_1068_MONOMER.
- undecaprenyldiphosphonato-N-acetyl-(N-acetylglucosaminyl)muramoyl-L-alanyl-gamma-D-glutamyl-L-lysyl-D-alanyl-D-alanine + peptidoglycan <-> peptidoglycan + Undecaprenyl diphosphate in the intracellular. MNXR61525_i (EC 2.4.1.129), encoded by MetaCyc_GH98_942_MONOMER.
- H2O + peptidoglycan <-> N-acetyl-D-glucosamine + a peptidoglycan with cleaved N-acetyl-glucosamine in the intracellular. MNXR61699_i (EC 3.2.1.17), encoded by MetaCyc_GH98_1231_MONOMER.
- cellodextrin <-> cellulose + H2O in the intracellular. MNXR49662_i (EC 3.2.1.4), encoded by MetaCyc_GH98_660_MONOMER or MetaCyc_GH98_925_MONOMER or MetaCyc_GH98_1668_MONOMER or MetaCyc_GH98_2354_MONOMER.
- H(+) + alpha-D-galactose 1-phosphate(2-) + ADP <-> ATP + alpha-D-galactose in the intracellular. MNXR20373_i (EC 2.7.1.6), no gene assigned.
- beta-D-galactose <-> alpha-D-galactose in the intracellular. MNXR8754_i (EC 5.1.3.3, 5.1.3.-), encoded by MetaCyc_GH98_1853_MONOMER.
- peptidylproline (ω = 180) <-> peptidylproline (ω = 0) in the intracellular. MNXR49336_i (EC 5.2.1.8), encoded by MetaCyc_GH98_2217_MONOMER or MetaCyc_GH98_154_MONOMER or MetaCyc_GH98_1936_MONOMER or MetaCyc_GH98_2340_MONOMER.
- a DNA segment <-> a DNA segment in reverse orientation in the intracellular. MNXR24194_i (EC 5.99.1.-), encoded by MetaCyc_GH98_1245_MONOMER or MetaCyc_GH98_1255_MONOMER or MetaCyc_GH98_2079_MONOMER.
- H(+) + N-acetyl-D-glucosamine 6-phosphate + ADP <-> N-acetyl-beta-D-glucosamine + ATP in the intracellular. MNXR20567_i (EC 2.7.1.59), encoded by MetaCyc_GH98_1171_MONOMER.
- H2O + a (1→4)-β-D-xylan <-> xylotetraose in the intracellular. MNXR61727_i (EC 3.2.1.8), encoded by MetaCyc_GH98_460_MONOMER or MetaCyc_GH98_637_MONOMER or MetaCyc_GH98_856_MONOMER or MetaCyc_GH98_868_MONOMER or MetaCyc_GH98_2007_MONOMER.
- H2O + xylotetraose <-> beta-D-xylose in the intracellular. MNXR61705_i (EC 3.2.1.37), no gene assigned.
- ADP + single-stranded DNA + phosphate <-> a supercoiled duplex DNA + ATP in the intracellular. MNXR63871_i, encoded by MetaCyc_GH98_24_MONOMER or MetaCyc_GH98_473_MONOMER or MetaCyc_GH98_1143_MONOMER or MetaCyc_GH98_1364_MONOMER or MetaCyc_GH98_1434_MONOMER or MetaCyc_GH98_1886_MONOMER or MetaCyc_GH98_1999_MONOMER.
- a peptidoglycan polymer <-> a peptidoglycan polymer with GlcNAc end + a peptidoglycan polymer with 1,6-anhydromuropeptide end in the intracellular. MNXR24217_i (EC 3.2.1.-), encoded by MetaCyc_GH98_811_MONOMER or MetaCyc_GH98_1914_MONOMER.
- H(+) + phenol + sulfate <-> aryl sulfate + H2O in the intracellular. aryl-sulfate sulfohydrolase (EC 3.1.6.1), encoded by MetaCyc_GH98_1027_MONOMER or MetaCyc_GH98_1865_MONOMER. KEGG R01243.
- H(+) + [keratan]-galactose + sulfate <-> [keratan]-galactose 6'-sulfate + H2O in the intracellular. MNXR21566_i (EC 3.1.6.4), encoded by MetaCyc_GH98_1862_MONOMER.
- H(+) + [chondroitin]-N-acetyl-galactosamine + sulfate <-> [chondroitin]-6-O-sulfo-N-acetylgalactosamine + H2O in the intracellular. MNXR19703_i (EC 3.1.6.4), encoded by MetaCyc_GH98_1862_MONOMER.
- H(+) + ADP + D-tagatofuranose 6-phosphate(2-) <-> ATP + keto-D-tagatose in the intracellular. MNXR38077_i (EC 2.7.1.101), encoded by MetaCyc_GH98_1854_MONOMER.
- H2O + a glycopeptide-D-mannosyl-N4-(N-acetyl-D-glucosaminyl)2-asparagine <-> a glycopeptide-D-mannosyl-N4-N-acetyl-D-glucosamine + N-acetyl-D-glucosamine-asparagine in the intracellular. MNXR61732_i (EC 3.2.1.96), encoded by MetaCyc_GH98_2290_MONOMER.
- H(+) + serine zwitterion + phosphate <-> H(+) + O-phosphonatooxyserine(2-) + H2O in the intracellular. MNXR56429_i (EC 3.1.3.3), encoded by MetaCyc_GH98_1748_MONOMER.
- beta-D-ribopyranose <-> beta-D-ribose in the intracellular. D-ribose pyranase (EC 5.-.-.-, 5.4.99.-, 5.5.1.n1), encoded by MetaCyc_GH98_1732_MONOMER. KEGG R08247.
- H2O + 7H-purine <-> 2 H(+) + 8-hydroxypurine in the intracellular. MNXR23438_i, no gene assigned.
- H2O + 8-hydroxypurine <-> 6,8-dihydroxypurine in the intracellular. MNXR23439_i, no gene assigned.
- H2O + hypoxanthine <-> 6,8-dihydroxypurine in the intracellular. MNXR23436_i, no gene assigned.
- H2O + 6,8-dihydroxypurine <-> 4 H(+) + urate in the intracellular. MNXR63612_i, no gene assigned.
- AMP + RNase II substrate with no poly-A tail <-> RNase II poly-A substrate mRNA in the intracellular. MNXR24324_i (EC 3.1.13.1), encoded by MetaCyc_GH98_1650_MONOMER.
- H2O + a dietary all-trans-retinyl ester <-> oleate + all-trans-retinol in the intracellular. MNXR62631_i (EC 3.1.1.3), encoded by MetaCyc_GH98_1179_MONOMER or MetaCyc_GH98_2194_MONOMER.
- single-stranded DNA <-> a short RNA Segment in the intracellular. MNXR63873_i (EC 2.7.7.-), encoded by MetaCyc_GH98_1606_MONOMER.
- H2O + adenosylcobalamin 5'-phosphate <-> adenosylcobalamin + phosphate in the intracellular. MNXR9339_i (EC 3.1.3.73), encoded by MetaCyc_GH98_1212_MONOMER.
- (S)-4,5-dihydroxypentane-2,3-dione <-> (2S,4S)-2-methyl-2,4-dihydroxydihydrofuran-3-one in the intracellular. MNXR20792_i, no gene assigned.
- H2O + (2S,4S)-2-methyl-2,4-dihydroxydihydrofuran-3-one <-> (2S,4S)-2-methyl-2,3,3,4-tetrahydroxytetrahydrofuran in the intracellular. MNXR20794_i, no gene assigned.
- 2-Hydroxy-2,4-pentadienoate <-> (3Z)-2-oxopent-3-enoate in the intracellular. MNXR63002_i, no gene assigned.
- H(+) + 3-isopropenyl-6-oxoheptanoate <-> 7-hydroxy-4-isopropenyl-7-methyloxepan-2-one in the intracellular. MNXR24096_i (EC 1.14.13.105), no gene assigned.
- pyruvate + hydroxylamine <-> H2O + pyruvate oxime in the intracellular. MNXR22557_i, no gene assigned.
- (S)-4,5-dihydroxypentane-2,3-dione <-> (2R,4S)-2-methyl-2,4-dihydroxydihydrofuran-3-one in the intracellular. MNXR62124_i, no gene assigned.
- H2O + (2R,4S)-2-methyl-2,4-dihydroxydihydrofuran-3-one <-> (2R,4S)-2-methyltetrahydrofuran-2,3,3,4-tetrol in the intracellular. MNXR62125_i, no gene assigned.
- an AP(apurinic or apyrimidinic) site created by glycosylic bond cleavage <-> AP site removed from DNA in the intracellular. MNXR19648_i (EC 3.1.21.2), encoded by MetaCyc_GH98_1449_MONOMER.
- cleaved repressor LexA <-> repressor LexA in the intracellular. MNXR19906_i (EC 3.4.21.88), encoded by MetaCyc_GH98_1243_MONOMER.
- a pseudouridine2605 in 23S rRNA <-> a 23S rRNA uridine2605 in the intracellular. MNXR9199_i (EC 5.4.99.22), encoded by MetaCyc_GH98_1084_MONOMER or MetaCyc_GH98_1224_MONOMER.
- H(+) + GMP(3-) + adenosylcobalamin 5'-phosphate <-> adenosylcobinamide-GDP + alpha-ribazole 5'-phosphate(2-) in the intracellular. MNXR11325_i (EC 2.7.8.26), encoded by MetaCyc_GH98_1211_MONOMER.
- a tRNA pseudouridine32 <-> a tRNA uridine32 in the intracellular. MNXR9193_i (EC 5.4.99.28), encoded by MetaCyc_GH98_1084_MONOMER.
- a 23S rRNA pseudouridine2457 <-> a 23S rRNA uridine2457 in the intracellular. MNXR9197_i (EC 5.4.99.20), encoded by MetaCyc_GH98_1084_MONOMER.
- H(+) + a purine diphosphate + adenosylcobinamide phosphate(1-) <-> a purine triphosphate + adenosylcobinamide in the intracellular. MNXR61609_i (EC 2.7.1.156), encoded by MetaCyc_GH98_1210_MONOMER.
- a 23S rRNA pseudouridine955/2504/2580 <-> a 23S rRNA uridine955/2504/2580 in the intracellular. MNXR21745_i (EC 5.4.99.24), encoded by MetaCyc_GH98_763_MONOMER or MetaCyc_GH98_1084_MONOMER.
- a 23S rRNA pseudouridine2604 <-> a uridine2604 in 23S rRNA in the intracellular. MNXR9198_i (EC 5.4.99.21), encoded by MetaCyc_GH98_1084_MONOMER.
- CoA + O-succinyl-L-homoserinate(1-) <-> L-homoserine zwitterion + succinyl-CoA in the intracellular. MNXR61980_i (EC 2.3.1.46), encoded by MetaCyc_GH98_343_MONOMER.
- H2O + (S)-2,3,4,5-tetrahydrodipicolinate(2-) + succinyl-CoA <-> CoA + L-2-succinylamino-6-oxoheptanedioate(3-) in the intracellular. MNXR64196_i (EC 2.3.1.117), encoded by MetaCyc_GH98_870_MONOMER.
- a 23S rRNA pseudouridine1911/1915/1917 <-> a 23S rRNA uridine1911/1915/1917 in the intracellular. MNXR21744_i (EC 5.4.99.23), encoded by MetaCyc_GH98_1084_MONOMER.
- H2O + a tRNA precursor <-> mature tRNA + a single-stranded oligoribonucleotide in the intracellular. MNXR61653_i (EC 3.1.26.11), encoded by MetaCyc_GH98_1492_MONOMER.
- H(+) + guanosine 3',5'-bis(diphosphate) + AMP <-> ATP + GDP(2-) in the intracellular. MNXR55552_i (EC 2.7.6.5), encoded by MetaCyc_GH98_501_MONOMER or MetaCyc_GH98_976_MONOMER.
- H2O + dGDP + an oxidized NrdH glutaredoxin-like protein <-> GDP(2-) + a reduced NrdH glutaredoxin-like protein in the intracellular. MNXR63988_i (EC 1.17.4.-), no gene assigned.
- CDP + an oxidized NrdH glutaredoxin-like protein <-> H2O + dCDP + a reduced NrdH glutaredoxin-like protein in the intracellular. MNXR62119_i (EC 1.17.4.-), no gene assigned.
- UDP + a reduced NrdH glutaredoxin-like protein <-> H2O + dUDP + an oxidized NrdH glutaredoxin-like protein in the intracellular. MNXR63986_i (EC 1.17.4.-), no gene assigned.
- H2O + dADP + an oxidized NrdH glutaredoxin-like protein <-> ADP + a reduced NrdH glutaredoxin-like protein in the intracellular. MNXR63987_i (EC 1.17.4.-), no gene assigned.
- glycine + L-tyrosine zwitterion + L-aspartate(1-) + L-lysinium(1+) + L-threonine zwitterion + L-isoleucine zwitterion + L-leucine zwitterion + L-valine zwitterion + L-argininium(1+) + L-asparagine zwitterion + glutamate(1-) + L-glutamine zwitterion + L-proline + L-histidine zwitterion + L-alanine zwitterion + L-serine + L-cysteine zwitterion + L-methionine zwitterion + L-phenylalanine + L-tryptophan zwitterion + AMP + GMP(3-) + CMP + UMP(2-) + dAMP + dGMP(2-) + dCMP(2-) + dTMP + glycogen + ATP -> ADP + phosphate + biomass in the biomass. BIOMASS_REACTION, no gene assigned.
- H2O + a phosphoprotein <-> protein polypeptide chain + phosphate in the intracellular. Phosphoprotein phosphohydrolase (EC 3.1.3.16), encoded by MetaCyc_GH98_170_MONOMER. KEGG R00164.
- ATP + protein polypeptide chain <-> a phosphoprotein + ADP in the intracellular. ATP:protein phosphotransferase (EC 2.7.1.13, 2.7.11.1, 2.7.11.10, 2.7.11.11, 2.7.11.12, 2.7.11.13, 2.7.11.17, 2.7.11.21, 2.7.11.22, 2.7.11.24, 2.7.11.25, 2.7.11.30, 2.7.11.8, 2.7.11.9, 2.7.12.1, 2.7.12.2), encoded by MetaCyc_GH98_788_MONOMER or MetaCyc_GH98_858_MONOMER or MetaCyc_GH98_1371_MONOMER or MetaCyc_GH98_1745_MONOMER or MetaCyc_GH98_1746_MONOMER or MetaCyc_GH98_937_MONOMER. KEGG R00162.
- polypeptide <-> 2 polypeptide in the intracellular. MNXR19827_i (EC 3.4.11.-, 3.4.11.2, 3.4.21.-), encoded by MetaCyc_GH98_1589_MONOMER.
- H2O + long chain polyphosphate <-> long chain polyphosphate + phosphate in the intracellular. MNXR20341_i (EC 3.6.1.11), encoded by MetaCyc_GH98_1266_MONOMER.